A KEGG organism pathway
Organism: Canis lupus dingo (dingo) (Eukaryotes > Animals > Mammals > Carnivora)
Projected from a reference pathway through KEGG orthologs, so not all of it need apply to this organism.

## Genes
- 112648996: 18S ribosomal RNA [K01979]
- 112660925: large subunit 5S ribosomal RNA [K01981]
- 112648969: large subunit 5.8S ribosomal RNA [K01986]
- 118355397: 5.8S ribosomal RNA [K01986]
- MRPL1 (112646777): large subunit ribosomal protein L1 [K02863]
- MRPL10 (112654993): large subunit ribosomal protein L10 [K02864]
- 112648130: 60S ribosomal protein L10a-like [K02865]
- 112650535: 60S ribosomal protein L10a [K02865]
- MRPL11 (112659436): large subunit ribosomal protein L11 [K02867]
- RPL11 (112660112): large subunit ribosomal protein L11e [K02868]
- 112662516: large subunit ribosomal protein L11e [K02868]
- RPL13A (112645148): large subunit ribosomal protein L13Ae [K02872]
- RPL13 (112646838): large subunit ribosomal protein L13e [K02873]
- 112659779: large subunit ribosomal protein L13e [K02873]
- MRPL14 (112641650): large subunit ribosomal protein L14 [K02874]
- RPL14 (112668720): large subunit ribosomal protein L14e [K02875]
- 112641757: large subunit ribosomal protein L15 [K02876]
- MRPL15 (112678452): large subunit ribosomal protein L15 [K02876]
- RPL15 (112668622): large subunit ribosomal protein L15e [K02877]
- MRPL16 (112667800): large subunit ribosomal protein L16 [K02878]
- MRPL17 (112667563): large subunit ribosomal protein L17 [K02879]
- MRPL18 (112644388): large subunit ribosomal protein L18 [K02881]
- 112665737: large subunit ribosomal protein L18Ae [K02882]
- RPL18A (112666728): large subunit ribosomal protein L18Ae [K02882]
- RPL18 (112645200): large subunit ribosomal protein L18e [K02883]
- 112653245: large subunit ribosomal protein L18e [K02883]
- 112641918: LOW QUALITY PROTEIN: 60S ribosomal protein L19-like [K02885]
- MRPL2 (112641612): large subunit ribosomal protein L2 [K02886]
- MRPL20 (112647010): large subunit ribosomal protein L20 [K02887]
- MRPL21 (112651287): large subunit ribosomal protein L21 [K02888]
- 112648017: 60S ribosomal protein L21-like [K02889]
- 112656592: 60S ribosomal protein L21 [K02889]
- 112661317: 60S ribosomal protein L21-like [K02889]
- MRPL22 (112651324): large subunit ribosomal protein L22 [K02890]
- 112641953: large subunit ribosomal protein L22e [K02891]
- RPL22L1 (112645956): large subunit ribosomal protein L22e [K02891]
- RPL22 (112646934): large subunit ribosomal protein L22e [K02891]
- 112659907: large subunit ribosomal protein L22e [K02891]
- MRPL23 (112663229): large subunit ribosomal protein L23 [K02892]
- RPL23A (112677658): 60S ribosomal protein L23a [K02893]
- 112648089: large subunit ribosomal protein L23e [K02894]
- RPL23 (112655552): large subunit ribosomal protein L23e [K02894]
- MRPL24 (112648881): large subunit ribosomal protein L24 [K02895]
- RPL24 (112640067): large subunit ribosomal protein L24e [K02896]
- RSL24D1 (112675899): large subunit ribosomal protein L24e [K02896]
- RPL26L1 (112651520): LOW QUALITY PROTEIN: 60S ribosomal protein L26-like 1 [K02898]
- 112672112: 60S ribosomal protein L26 [K02898]
- MRPL27 (112654983): large subunit ribosomal protein L27 [K02899]
- 112672630: 60S ribosomal protein L27a-like [K02900]
- 112669998: 60S ribosomal protein L27-like [K02901]
- MRPL28 (112640637): large subunit ribosomal protein L28 [K02902]
- RPL28 (112644989): large subunit ribosomal protein L28e [K02903]
- 112663869: large subunit ribosomal protein L28e [K02903]
- 125755668: 60S ribosomal protein L29-like [K02905]
- MRPL3 (112661015): large subunit ribosomal protein L3 [K02906]
- MRPL30 (112670574): large subunit ribosomal protein L30 [K02907]
- RPL30 (112662063): 60S ribosomal protein L30 isoform X1 [K02908]
- 112646307: 60S ribosomal protein L31-like [K02910]
- 112647557: 60S ribosomal protein L31-like [K02910]
- 112652427: 60S ribosomal protein L31-like [K02910]
- 112661357: 60S ribosomal protein L31-like [K02910]
- RPL31 (112670212): 60S ribosomal protein L31 [K02910]
- 118353746: 60S ribosomal protein L31-like [K02910]
- 118354883: 60S ribosomal protein L31-like [K02910]
- MRPL32 (112661295): large subunit ribosomal protein L32 [K02911]
- 112649277: 60S ribosomal protein L32-like [K02912]
- 112660209: 60S ribosomal protein L32-like [K02912]
- 112664717: 60S ribosomal protein L32-like [K02912]
- 112667234: 60S ribosomal protein L32-like [K02912]
- 112674452: 60S ribosomal protein L32-like [K02912]
- MRPL33 (112664607): 39S ribosomal protein L33, mitochondrial isoform X7 [K02913]
- MRPL34 (112666710): large subunit ribosomal protein L34 [K02914]
- 112641022: 60S ribosomal protein L34-like [K02915]
- 112671939: 60S ribosomal protein L34-like [K02915]
- MRPL35 (112664336): large subunit ribosomal protein L35 [K02916]
- RPL35A (112676830): 60S ribosomal protein L35a isoform X1 [K02917]
- RPL35 (112677194): large subunit ribosomal protein L35e [K02918]
- MRPL36 (112662704): large subunit ribosomal protein L36 [K02919]
- RPL36 (112666342): large subunit ribosomal protein L36e [K02920]
- 112647570: 60S ribosomal protein L37a-like [K02921]
- 112674837: 60S ribosomal protein L37a-like [K02921]
- 112675098: 60S ribosomal protein L37a-like [K02921]
- 112649367: 60S ribosomal protein L37-like [K02922]
- 112650901: 60S ribosomal protein L37 [K02922]
- RPL37 (112652683): 60S ribosomal protein L37 [K02922]
- 112676082: 60S ribosomal protein L37-like [K02922]
- 125752235: 60S ribosomal protein L37 [K02922]
- 112661214: large subunit ribosomal protein L38e [K02923]
- RPL38 (112672749): large subunit ribosomal protein L38e [K02923]
- 112646380: 60S ribosomal protein L39-like [K02924]
- 112657505: 60S ribosomal protein L39 [K02924]
- 112670705: 60S ribosomal protein L39-like [K02924]
- 112673393: 60S ribosomal protein L39-like [K02924]
- RPL3L (112640559): large subunit ribosomal protein L3e [K02925]
- 112658524: large subunit ribosomal protein L3e [K02925]
- MRPL4 (112666997): large subunit ribosomal protein L4 [K02926]
- 112652755: ubiquitin-60S ribosomal protein L40-like [K02927]
- UBA52 (112666759): ubiquitin-60S ribosomal protein L40 isoform X2 [K02927]
- RPL36A (112649416): 60S ribosomal protein L36a isoform X2 [K02929]
- 112666001: 60S ribosomal protein L36a-like [K02929]
- 125753878: 60S ribosomal protein L4-like [K02930]
- RPL5 (112640865): large subunit ribosomal protein L5e [K02932]
- MRPL12 (112672938): large subunit ribosomal protein L7/L12 [K02935]
- 112644284: LOW QUALITY PROTEIN: 60S ribosomal protein L7a-like [K02936]
- 112651635: LOW QUALITY PROTEIN: 60S ribosomal protein L7a-like [K02936]
- 112667494: 60S ribosomal protein L7-like [K02937]
- RPL8 (112662213): large subunit ribosomal protein L8e [K02938]
- 112641871: large subunit ribosomal protein L9 [K02939]
- MRPL9 (112663947): large subunit ribosomal protein L9 [K02939]
- 112657967: 60S acidic ribosomal protein P0 [K02941]
- RPLP1 (112675677): 60S acidic ribosomal protein P1 isoform X1 [K02942]
- 112656063: large subunit ribosomal protein LP2 [K02943]
- RPLP2 (112663255): large subunit ribosomal protein LP2 [K02943]
- RPS10 (112641443): small subunit ribosomal protein S10e [K02947]
- 112652998: small subunit ribosomal protein S10e [K02947]
- MRPS11 (112653155): small subunit ribosomal protein S11 [K02948]
- 112649898: 40S ribosomal protein S11-like [K02949]
- 112651290: 40S ribosomal protein S11-like [K02949]
- MRPS12 (112645506): small subunit ribosomal protein S12 [K02950]
- RPS12 (112644138): small subunit ribosomal protein S12e [K02951]
- 112657537: small subunit ribosomal protein S13e [K02953]
- RPS13 (112667692): small subunit ribosomal protein S13e [K02953]
- MRPS14 (112648577): small subunit ribosomal protein S14 [K02954]
- 112664467: small subunit ribosomal protein S14 [K02954]
- RPS14 (112651475): small subunit ribosomal protein S14e [K02955]
- 112670031: small subunit ribosomal protein S14e [K02955]
- MRPS15 (112642390): small subunit ribosomal protein S15 [K02956]
- RPS15A (112640321): 40S ribosomal protein S15a [K02957]
- 112641188: 40S ribosomal protein S15a-like [K02957]
- 112649775: 40S ribosomal protein S15a-like [K02957]
- 112656558: 40S ribosomal protein S15a-like [K02957]
- 112660903: 40S ribosomal protein S15a-like [K02957]
- 112666953: 40S ribosomal protein S15a-like [K02957]
- RPS15 (112666188): small subunit ribosomal protein S15e [K02958]
- MRPS16 (112651710): small subunit ribosomal protein S16 [K02959]
- RPS16 (112645482): small subunit ribosomal protein S16e [K02960]
- MRPS17 (112646070): small subunit ribosomal protein S17 [K02961]
- 112658701: LOW QUALITY PROTEIN: 40S ribosomal protein S17-like [K02962]
- MRPS18A (112641638): small subunit ribosomal protein S18 [K02963]
- MRPS18C (112646133): small subunit ribosomal protein S18 [K02963]
- RPS18 (112641405): small subunit ribosomal protein S18e [K02964]
- 112673164: 40S ribosomal protein S19-like [K02966]
- MRPS2 (112677094): small subunit ribosomal protein S2 [K02967]
- 112675764: 40S ribosomal protein S20-like [K02969]
- RPS20 (112678470): 40S ribosomal protein S20 [K02969]
- 112678826: 40S ribosomal protein S20-like [K02969]
- MRPS21 (112664013): small subunit ribosomal protein S21 [K02970]
- 112646178: small subunit ribosomal protein S23e [K02973]
- RPS23 (112653930): small subunit ribosomal protein S23e [K02973]
- RPS24 (112651386): 40S ribosomal protein S24 isoform X6 [K02974]
- 112652737: 40S ribosomal protein S24-like [K02974]
- 112658008: 40S ribosomal protein S24-like [K02974]
- 112676814: 40S ribosomal protein S24-like [K02974]
- 118355232: 40S ribosomal protein S24-like [K02974]
- 112649234: ubiquitin-40S ribosomal protein S27a-like [K02977]
- 112670842: ubiquitin-40S ribosomal protein S27a-like [K02977]
- RPS27A (112672414): ubiquitin-40S ribosomal protein S27a isoform X1 [K02977]
- RPS28 (112666408): small subunit ribosomal protein S28e [K02979]
- FAU (112659252): FAU ubiquitin-like and ribosomal protein S30 isoform X3 [K02983]
- 112666924: FAU ubiquitin-like and ribosomal protein S30 [K02983]
- RPS3A (112654577): 40S ribosomal protein S3a [K02984]
- 112660269: 40S ribosomal protein S3a-like [K02984]
- 112661173: 40S ribosomal protein S3a-like [K02984]
- RPS3 (112642167): small subunit ribosomal protein S3e [K02985]
- RPS4X (112671843): 40S ribosomal protein S4, X isoform isoform X1 [K02987]
- MRPS5 (112664430): small subunit ribosomal protein S5 [K02988]
- RPS5 (112643359): small subunit ribosomal protein S5e [K02989]
- 112664291: small subunit ribosomal protein S5e [K02989]
- 112645871: small subunit ribosomal protein S6e [K02991]
- 112647577: small subunit ribosomal protein S6e [K02991]
- RPS6 (112650443): 40S ribosomal protein S6 isoform X1 [K02991]
- 112654846: small subunit ribosomal protein S6e [K02991]
- 112666468: small subunit ribosomal protein S6e [K02991]
- 112677796: small subunit ribosomal protein S6e [K02991]
- 118351175: small subunit ribosomal protein S6e [K02991]
- 118354148: small subunit ribosomal protein S6e [K02991]
- MRPS7 (112672794): small subunit ribosomal protein S7 [K02992]
- 112640826: small subunit ribosomal protein S7e [K02993]
- RPS7 (118351197): small subunit ribosomal protein S7e [K02993]
- RPS8 (112642599): small subunit ribosomal protein S8e [K02995]
- MRPS9 (112669759): small subunit ribosomal protein S9 [K02996]
- RPS9 (112645028): small subunit ribosomal protein S9e [K02997]
- 112642854: 40S ribosomal protein SA-like [K02998]
- 112658059: 40S ribosomal protein SA [K02998]
- RACK1 (112659666): guanine nucleotide-binding protein subunit beta-2-like 1 protein [K14753]
- MRPL58 (112672782): peptidyl-tRNA hydrolase ICT1, mitochondrial [K15033; EC 3.1.1.29]
- AURKAIP1 (112647009): aurora kinase A-interacting protein [K16830]
- 112651783: small subunit ribosomal protein S22 [K17401]
- MRPS22 (112661222): small subunit ribosomal protein S22 [K17401]
- MRPS23 (112655160): small subunit ribosomal protein S23 [K17402]
- MRPS24 (112650564): small subunit ribosomal protein S24 [K17403]
- MRPS25 (112661264): small subunit ribosomal protein S25 [K17404]
- MRPS26 (112673679): small subunit ribosomal protein S26 [K17405]
- MRPS27 (112659800): small subunit ribosomal protein S27 [K17406]
- MRPS28 (112678649): small subunit ribosomal protein S28 [K17407]
- DAP3 (112648922): small subunit ribosomal protein S29 [K17408]
- MRPS30 (112651211): small subunit ribosomal protein S30 [K17409]
- MRPS31 (112669361): small subunit ribosomal protein S31 [K17410]
- 112674645: 28S ribosomal protein S33, mitochondrial-like [K17411]
- MRPS34 (112640568): small subunit ribosomal protein S34 [K17412]
- MRPS35 (112665557): small subunit ribosomal protein S35 [K17413]
- 112657644: alpha-ketoglutarate dehydrogenase component 4-like [K17414]
- KGD4 (112660229): alpha-ketoglutarate dehydrogenase component 4 [K17414]
- 112671540: alpha-ketoglutarate dehydrogenase component 4-like [K17414]
- MRPL37 (112647067): large subunit ribosomal protein L37 [K17418]
- MRPL38 (112672816): large subunit ribosomal protein L38 [K17419]
- MRPL39 (112661694): large subunit ribosomal protein L39 [K17420]
- MRPL41 (112677508): large subunit ribosomal protein L41 [K17422]
- 112653901: large subunit ribosomal protein L42 [K17423]
- MRPL42 (112654341): large subunit ribosomal protein L42 [K17423]
- MRPL43 (112672210): large subunit ribosomal protein L43 [K17424]
- MRPL44 (112656494): large subunit ribosomal protein L44 [K17425; EC 3.1.26.-]
- MRPL46 (112653154): large subunit ribosomal protein L46 [K17427]
- MRPL47 (112662849): large subunit ribosomal protein L47 [K17428]
- MRPL48 (112667438): large subunit ribosomal protein L48 [K17429]
- MRPL49 (112659251): large subunit ribosomal protein L49 [K17430]
- MRPL50 (112649847): large subunit ribosomal protein L50 [K17431]
- MRPL51 (112675329): large subunit ribosomal protein L51 [K17432]
- MRPL52 (112657056): large subunit ribosomal protein L52 [K17433]
- MRPL54 (112666283): large subunit ribosomal protein L54 [K17435]
- MRPL55 (112665309): large subunit ribosomal protein L55 [K17436]
- PTCD3 (112664335): pentatricopeptide repeat domain-containing protein 3 (small subunit ribosomal protein S39) [K17659]

This pathway is Ribosome - Canis lupus dingo (dingo).
KEGG pathway clud03010
Class: Genetic Information Processing > Translation
